Pathway: Sulfur cycle - Subtercola endophyticus
KEGG pathway suba01320
Organism: Subtercola endophyticus (Prokaryotes > Bacteria > Actinomycetota > Subtercola)
The steps and any description are KEGG's general ones. This genome's genes are matched to them by orthology.
Class: Pathway map

Reactions
  Hydrogen sulfide => L-Cysteine. O-Acetyl-L-serine + Hydrogen sulfide <=> L-Cysteine + Acetate (R00897, EC 2.5.1.47). Catalysed by cysteine synthase: cysK (LQ955_04245).

Modules complete in this genome
  Cysteine biosynthesis, serine => cysteine (M00021)
